Cardiolipin Biosynthesis CL(i-13:0/i-14:0/a-13:0/a-25:0) (SMP0057552, PW058473)

Organism: Homo sapiens
Category: Disease

Description:
Cardiolipin (CL) is an important component of the inner mitochondrial membrane where it constitutes about 20% of the total lipid composition. It is essential for the optimal function of numerous enzymes that are involved in mitochondrial energy metabolism. (Wikipedia) Cardiolipin biosynthesis occurs mainly in the mitochondria, but there also exists an alternative synthesis route for CDP-diacylglycerol that takes place in the endoplasmic reticulum. This second route may supplement this pathway. All membrane-localized enzymes are coloured dark green in the image. First, dihydroxyacetone phosphate (or glycerone phosphate) from glycolysis is used by the cytosolic enzyme glycerol-3-phosphate dehydrogenase [NAD(+)] to synthesize sn-glycerol 3-phosphate. Second, the mitochondrial outer membrane enzyme glycerol-3-phosphate acyltransferase esterifies an acyl-group to the sn-1 position of sn-glycerol 3-phosphate to form 1-acyl-sn-glycerol 3-phosphate (lysophosphatidic acid or LPA). Third, the enzyme 1-acyl-sn-glycerol-3-phosphate acyltransferase converts LPA into phosphatidic acid (PA or 1,2-diacyl-sn-glycerol 3-phosphate) by esterifying an acyl-group to the sn-2 position of the glycerol backbone. PA is then transferred to the inner mitochondrial membrane to continue cardiolipin synthesis. Fourth, magnesium-dependent phosphatidate cytidylyltransferase catalyzes the conversion of PA into CDP-diacylglycerol. Fifth, CDP-diacylglycerol--glycerol-3-phosphate 3-phosphatidyltransferase synthesizes phosphatidylglycerophosphate (PGP). Sixth, phosphatidylglycerophosphatase and protein-tyrosine phosphatase dephosphorylates PGP to form phosphatidylglycerol (PG). Last, cardiolipin synthase catalyzes the synthesis of cardiolipin by transferring a phosphatidyl group from a second CDP-diacylglycerol to PG. It requires a divalent metal cation cofactor. Newly synthesized cardiolipins undergo remodeling, a process carried out by the enzyme tafazzin. A mutated tafazzin gene disrupts this post-synthetic remodeling and causes Barth syndrome (BTHS), an X-linked human disease (PMID: 16973164). BTHS patients seem to lack acyl specificity and consequently, many potential cardiolipin species can exist (PMID: 16226238).

Reactions and transport:
1. NADH + Dihydroxyacetone phosphate + Hydrogen Ion => NAD + Glycerol 3-phosphate; enzyme: Glycerol-3-phosphate dehydrogenase [NAD(+)], cytoplasmic (GPD1)
2. Isotridecanoyl-CoA + Glycerol 3-phosphate => Coenzyme A + LPA(i-13:0/0:0); enzyme: Glycerol-3-phosphate acyltransferase 1, mitochondrial (GPAM)
3. LPA(i-13:0/0:0) + Isotetradecanoyl-CoA => Coenzyme A + PA(i-13:0/i-14:0); enzyme: 1-acyl-sn-glycerol-3-phosphate acyltransferase epsilon (AGPAT5)
4. Cytidine triphosphate + PA(i-13:0/i-14:0) => CDP-DG(i-13:0/i-14:0) + Pyrophosphate; enzyme: Phosphatidate cytidylyltransferase 2 (CDS2); EC 2.7.7.41
5. CDP-DG(i-13:0/i-14:0) + Glycerol 3-phosphate => Cytidine monophosphate + PGP(i-13:0/i-14:0); enzyme: CDP-diacylglycerol--glycerol-3-phosphate 3-phosphatidyltransferase, mitochondrial (PGS1); EC 2.7.8.5
6. Water + PGP(i-13:0/i-14:0) => Phosphate + PG(i-13:0/i-14:0); enzyme: Phosphatidylglycerophosphatase and protein-tyrosine phosphatase 1 (PTPMT1)
7. CDP-DG(a-13:0/a-25:0) + PG(i-13:0/i-14:0) => Cytidine monophosphate + CL(i-13:0/i-14:0/a-13:0/a-25:0); enzyme: Cardiolipin synthase (CRLS1)

Linked pathways:
Glycolysis via Dihydroxyacetone phosphate

Proteins:
Phosphatidate cytidylyltransferase 2 (CDS2, O95674); Cardiolipin synthase (CRLS1, Q9UJA2); CDP-diacylglycerol--glycerol-3-phosphate 3-phosphatidyltransferase, mitochondrial (PGS1, Q32NB8); Glycerol-3-phosphate acyltransferase 1, mitochondrial (GPAM, Q9HCL2); Glycerol-3-phosphate dehydrogenase [NAD(+)], cytoplasmic (GPD1, P21695); Phosphatidylglycerophosphatase and protein-tyrosine phosphatase 1 (PTPMT1, Q8WUK0); 1-acyl-sn-glycerol-3-phosphate acyltransferase epsilon (AGPAT5, Q9NUQ2)

Metabolites:
CDP-DG(a-13:0/a-25:0); CDP-DG(i-13:0/i-14:0); CL(i-13:0/i-14:0/a-13:0/a-25:0); Coenzyme A; Cytidine monophosphate; Cytidine triphosphate; Dihydroxyacetone phosphate; Glycerol 3-phosphate; Hydrogen Ion; Isotetradecanoyl-CoA; Isotridecanoyl-CoA; LPA(i-13:0/0:0); NAD; NADH; PA(i-13:0/i-14:0); PG(i-13:0/i-14:0); PGP(i-13:0/i-14:0); Phosphate; Pyrophosphate; Water

References:
PMID 16678169, PMID 21173190, PMID 22409430, PMID 18238778, PMID 16460752, PMID 24549054, PMID 7772607, PMID 14702039, PMID 17974005